Model_Day (LucianaMartins26/DielModels): Reactions with no subsystem (part 9 of 10)
Organism: Arabidopsis thaliana
1461 reactions and 1378 genes.

- NAD+ Day + (S)-Malate_p Day <-> H+_p Day + NADH Day + Oxaloacetate_p Day in the plastid Day. malate dehydrogenase [NAD], chloroplast (MDH), encoded by c-NAD-MDH1 [AT1G04410] or mMDH1 [AT1G53240] or PMDH1 [AT2G22780] or mMDH2 [AT3G15020] or MDH [AT3G47520] or PMDH2 [AT5G09660] or c-NAD-MDH2 [AT5G43330] or c-NAD-MDH3 [AT5G56720] or AT5G58330.
- NADP+ Day + (S)-Malate_p Day <-> H+_p Day + NADPH Day + Oxaloacetate_p Day in the plastid Day. malate dehydrogenase [NADP], chloroplast, putative, no gene assigned.
- 7 H+_p Day + Nitrite_p Day + 6 Reduced ferredoxin Day -> 2 H2O_p Day + NH3_p Day + 6 Oxidized ferredoxin Day in the plastid Day. ferredoxin--nitrite reductase, putative, encoded by NIR1 [AT2G15620].
- H2O_p Day + Maltose_p Day -> 2 alpha-D-Glucose_p Day in the plastid Day. alpha-xylosidase, putative; located in endomembrane system, encoded by AT3G45940 or AT5G11720 or RSW3 [AT5G63840].
- Glucose Day <-> alpha-D-Glucose_p Day in the plastid Day. RN03_p_Day, no gene assigned.
- CO2_p Day + H2O_p Day -> HCO3- Day + H+_p Day in the plastid Day. carbonic anhydrase 1, chloroplast / carbonate dehydratase 1 (CA1), encoded by ACA5 [AT1G08065] or ACA7 [AT1G08080] or BCA3 [AT1G23730] or BCA6 [AT1G58180] or BCA4 [AT1G70410] or ACA2 [AT2G28210] or CA1 [AT3G01500] or ACA1 [AT3G52720] or ACA4 [AT4G20990] or ACA6 [AT4G21000] or ACA3 [AT5G04180] or CA2 [AT5G14740].
- ATP_p Day + Acetyl-CoA Day + HCO3- Day -> ADP_p Day + Malonyl-CoA Day + Orthophosphate_p Day in the plastid Day. acetyl-CoA carboxylase 1 (ACC1), encoded by ACC1 [AT1G36160] or CAC3 [AT2G38040].
- ADP_p Day + Phosphoenolpyruvate_p Day -> ATP_p Day + Pyruvate_p Day in the plastid Day. pyruvate kinase, putative, encoded by PKp3 [AT1G32440] or AT3G04050 or AT3G25960 or AT3G49160 or AT3G52990 or AT3G55650 or AT3G55810 or AT4G26390 or AT5G08570 or PKP-BETA1 [AT5G52920] or AT5G56350 or AT5G63680.
- ATP_p Day + Orthophosphate_p Day + Pyruvate_p Day -> AMP Day + Phosphoenolpyruvate_p Day + Pyrophosphate_p Day in the plastid Day. pyruvate phosphate dikinase family protein, encoded by PPDK [AT4G15530].
- 2-Phospho-D-glycerate_p Day <-> H2O_p Day + Phosphoenolpyruvate_p Day in the plastid Day. enolase, putative, encoded by ENO1 [AT1G74030] or LOS2 [AT2G36530].
- D-Fructose 1,6-bisphosphate Day + H2O_p Day -> D-Fructose 6-phosphate Day + Orthophosphate_p Day in the plastid Day. fructose-1,6-bisphosphatase, putative / D-fructose-1,6-bisphosphate 1-phosphohydrolase, putative / FBPase, putative, encoded by FBP [AT1G43670] or HCEF1 [AT3G54050].
- Carbamoyl phosphate Day + L-Ornithine_p Day <-> L-Citrulline_p Day + Orthophosphate_p Day in the plastid Day. ornithine carbamoyltransferase, chloroplast / ornithine transcarbamylase / OTCase (OTC), encoded by OTC [AT1G75330].
- Amylose Day + Orthophosphate_p Day -> D-Glucose 1-phosphate Day in the plastid Day. glucan phosphorylase, putative, encoded by PHS1 [AT3G29320] or PHS2 [AT3G46970].
- ATP_p Day + D-Glucose 1-phosphate Day <-> ADP-glucose Day + Pyrophosphate_p Day in the plastid Day. glucose-1-phosphate adenylyltransferase, putative / ADP-glucose pyrophosphorylase, putative (APS2), encoded by APS2 [AT1G05610] or APL2 [AT1G27680] or APL3 [AT4G39210] or APL1 [AT5G19220] or ADG1 [AT5G48300].
- ADP-glucose Day -> ADP_p Day + Amylose Day in the plastid Day. starch synthase, no gene assigned.
- 3 ADP_p Day + 2 H2O_p Day + 2 NADP+ Day + 3 Orthophosphate_p Day + 8 hv_p Day -> 3 ATP_p Day + 2 H+_p Day + 2 NADPH Day + Oxygen_p Day in the plastid Day. REner01_p_Day, no gene assigned.
- ATP_p Day + L-Glutamate_p Day + NH3_p Day -> ADP_p Day + L-Glutamine_p Day + Orthophosphate_p Day in the plastid Day. glutamate-ammonia ligase (EC 6.3.1.2) precursor, chloroplast (clone lambdaAtgsl1) (pir||S18600); chloroplast and mitochondrial, encoded by GLN1;5 [AT1G48470] or GLN1.3 [AT3G17820] or GS2 [AT5G35630] or GSR 1 [AT5G37600].
- ATP_p Day + D-Glycerate_p Day <-> 3-Phospho-D-glycerate_p Day + ADP_p Day in the plastid Day. glycerate kinase, no gene assigned.
- 2-Phospho-D-glycerate_p Day <-> 3-Phospho-D-glycerate_p Day in the plastid Day. 2,3-biphosphoglycerate-independent phosphoglycerate mutase, putative / phosphoglyceromutase, putative, encoded by iPGAM1 [AT1G09780] or iPGAM2 [AT3G08590] or AT3G50520.
- 2-Oxoglutarate_p Day + L-Glutamine_p Day + 2 Reduced ferredoxin Day -> 2 L-Glutamate_p Day + 2 Oxidized ferredoxin Day in the plastid Day. glutamate synthase, chloroplast (GLU2) / ferredoxin-dependent glutamate synthase (Fd-GOGAT 2), encoded by GLU2 [AT2G41220] or GLU1 [AT5G04140].
- 2-Oxoglutarate_p Day + L-Alanine Day <-> L-Glutamate_p Day + Pyruvate_p Day in the plastid Day. alanine aminotransferase, putative, encoded by AOAT2 [AT1G70580].
- 2-Oxoglutarate_p Day + L-Aspartate Day <-> L-Glutamate_p Day + Oxaloacetate_p Day in the plastid Day. aspartate aminotransferase, chloroplast (transaminase A/Asp3), encoded by ASP4 [AT1G62800] or ASP1 [AT2G30970] or ASP5 [AT4G31990] or ASP3 [AT5G11520] or ASP2 [AT5G19550].
- CoA Day + NAD+ Day + Pyruvate_p Day -> Acetyl-CoA Day + CO2_p Day + NADH Day in the plastid Day. pyruvate dehydrogenase E1 component alpha subunit, chloroplast, encoded by EMB3003 [AT1G34430] or mtLPD1 [AT1G48030] or AT1G54220 or AT3G13930 or LPD1 [AT3G16950] or mtLPD2 [AT3G17240] or LTA3 [AT3G52200] or AT4G16155.
- 2 Acetyl-CoA Day <-> Acetoacetyl-CoA Day + CoA Day in the plastid Day. acetyl-CoA C-acyltransferase, putative / 3-ketoacyl-CoA thiolase, putative, encoded by ACAT2 [AT5G48230].
- Acetyl-CoA Day <-> Acetyl-[acyl-carrier protein] Day + CoA Day in the plastid Day. 3-oxoacyl-[acyl-carrier-protein] synthase III, chloroplast / beta-ketoacyl-ACP synthase III / 3-ketoacyl-acyl carrier protein synthase III (KAS III), encoded by KAS III [AT1G62640] or AT2G04540.
- Acetyl-[acyl-carrier protein] Day + Malonyl-[acyl-carrier protein] Day -> Acetoacetyl-[acp] Day + CO2_p Day in the plastid Day. 3-oxoacyl-[acyl-carrier-protein] synthase III, chloroplast / beta-ketoacyl-ACP synthase III / 3-ketoacyl-acyl carrier protein synthase III (KAS III), encoded by KAS III [AT1G62640] or AT2G04540.
- NADP+ Day + (3R)-3-Hydroxybutanoyl-[acyl-carrier protein] Day <-> Acetoacetyl-[acp] Day + NADPH Day in the plastid Day. 3-oxoacyl-[acyl-carrier protein] reductase, chloroplast / 3-ketoacyl-acyl carrier protein reductase, no gene assigned.
- NADP+ Day + (3R)-3-Hydroxydecanoyl-[acyl-carrier protein] Day <-> 3-Oxodecanoyl-[acp] Day + NADPH Day in the plastid Day. 3-oxoacyl-[acyl-carrier protein] reductase, chloroplast / 3-ketoacyl-acyl carrier protein reductase, no gene assigned.
- NADP+ Day + (3R)-3-Hydroxyoctanoyl-[acyl-carrier protein] Day <-> 3-Oxooctanoyl-[acp] Day + NADPH Day in the plastid Day. 3-oxoacyl-[acyl-carrier protein] reductase, chloroplast / 3-ketoacyl-acyl carrier protein reductase, no gene assigned.
- NADP+ Day + (3R)-3-Hydroxypalmitoyl-[acyl-carrier protein] Day <-> 3-Oxohexadecanoyl-[acp] Day + NADPH Day in the plastid Day. 3-oxoacyl-[acyl-carrier protein] reductase, chloroplast / 3-ketoacyl-acyl carrier protein reductase, no gene assigned.
- NADP+ Day + (3R)-3-Hydroxytetradecanoyl-[acyl-carrier protein] Day <-> 3-Oxotetradecanoyl-[acp] Day + NADPH Day in the plastid Day. 3-oxoacyl-[acyl-carrier protein] reductase, chloroplast / 3-ketoacyl-acyl carrier protein reductase, no gene assigned.
- NADP+ Day + (R)-3-Hydroxyhexanoyl-[acp] Day <-> 3-Oxohexanoyl-[acp] Day + NADPH Day in the plastid Day. 3-oxoacyl-[acyl-carrier protein] reductase, chloroplast / 3-ketoacyl-acyl carrier protein reductase, no gene assigned.
- NADP+ Day + (R)-3-Hydroxydodecanoyl-[acp] Day <-> 3-Oxododecanoyl-[acp] Day + NADPH Day in the plastid Day. 3-oxoacyl-[acyl-carrier protein] reductase, chloroplast / 3-ketoacyl-acyl carrier protein reductase, no gene assigned.
- NADP+ Day + Reduced ferredoxin Day <-> H+_p Day + NADPH Day + Oxidized ferredoxin Day in the plastid Day. Ferredoxin:NADP+ oxidoreductase, encoded by FNR2 [AT1G20020] or RFNR2 [AT1G30510] or RFNR1 [AT4G05390] or AT4G32360 or FNR1 [AT5G66190].
- 2-Oxoglutarate_p Day + H+_p Day + L-Glutamine_p Day + NADH Day -> 2 L-Glutamate_p Day + NAD+ Day in the plastid Day. glutamate synthase, NADH-dependent glutamate synthase, located in plastid, encoded by GLT1 [AT5G53460]. Closed in the default model.
- Butyryl-[acp] Day + NAD+ Day <-> But-2-enoyl-[acyl-carrier protein] Day + NADH Day in the plastid Day. enoyl-[acyl-carrier protein] reductase [NADH], chloroplast, putative / NADH-dependent enoyl-ACP reductase, putative, no gene assigned.
- (3R)-3-Hydroxybutanoyl-[acyl-carrier protein] Day <-> But-2-enoyl-[acyl-carrier protein] Day + H2O_p Day in the plastid Day. crotonoyl-[acyl-carrier-protein] hydratase, no gene assigned.
- H2O_p Day + Sedoheptulose 1,7-bisphosphate Day -> Orthophosphate_p Day + Sedoheptulose 7-phosphate Day in the plastid Day. sedoheptulose-1,7-bisphosphatase, chloroplast / sedoheptulose-bisphosphatase, encoded by FBP [AT1G43670] or HCEF1 [AT3G54050].
- D-Glucono-1,5-lactone 6-phosphate Day + H2O_p Day <-> 6-Phospho-D-gluconate Day in the plastid Day. glucosamine/galactosamine-6-phosphate isomerase family protein, encoded by PGL1 [AT1G13700] or PGL2 [AT3G49360] or EMB2024 [AT5G24400] or PGL4 [AT5G24410] or PGL5 [AT5G24420].
- 6-Phospho-D-gluconate Day + NADP+ Day -> CO2_p Day + D-Ribulose 5-phosphate Day + H+_p Day + NADPH Day in the plastid Day. 6-phosphogluconate dehydrogenase family protein, encoded by AT1G64190 or AT3G02360 or AT5G41670.
- 2 ATP_p Day + CO2_p Day + H2O_p Day + NH3_p Day -> 2 ADP_p Day + Carbamoyl phosphate Day + Orthophosphate_p Day in the plastid Day. Carbon-dioxide:ammonia ligase, encoded by CARB [AT1G29900]. Closed in the default model.
- D-Ribose 5-phosphate Day <-> D-Ribulose 5-phosphate Day in the plastid Day. ribose 5-phosphate isomerase-related, encoded by RSW10 [AT1G71100] or RPI2 [AT2G01290] or EMB3119 [AT3G04790].
- ATP_p Day + D-Ribulose 5-phosphate Day -> ADP_p Day + D-Ribulose 1,5-bisphosphate Day in the plastid Day. phosphoribulokinase (PRK) / phosphopentokinase, encoded by PRK [AT1G32060].
- D-Ribulose 1,5-bisphosphate Day + Oxygen_p Day -> 2-Phosphoglycolate Day + 3-Phospho-D-glycerate_p Day in the plastid Day. ribulose bisphosphate carboxylase small chain 1A / RuBisCO small subunit 1A (RBCS-1A) (ATS1A), encoded by rbcL [ARTHCP030] or RBCS1A [AT1G67090] or RBCS3B [AT5G38410] or RBCS2B [AT5G38420] or RBCS1B [AT5G38430].
- 2-Phosphoglycolate Day + H2O_p Day -> Glycolate_p Day + Orthophosphate_p Day in the plastid Day. phosphoglycolate phosphatase, no gene assigned.
- D-Ribulose 5-phosphate Day <-> D-Xylulose 5-phosphate Day in the plastid Day. ribulose-phosphate 3-epimerase, cytosolic, putative / pentose-5-phosphate 3-epimerase, putative, encoded by AT1G63290 or AT3G01850 or RPE [AT5G61410].
- D-Sedoheptulose 7-phosphate Day + (2R)-2-Hydroxy-3-(phosphonooxy)-propanal_p Day <-> D-Ribose 5-phosphate Day + D-Xylulose 5-phosphate Day in the plastid Day. transketolase, putative, encoded by AT2G45290 or AT3G60750.
- (2R)-2-Hydroxy-3-(phosphonooxy)-propanal_p Day + beta-D-Fructose 6-phosphate Day <-> D-Erythrose 4-phosphate Day + D-Xylulose 5-phosphate Day in the plastid Day. transketolase, putative, encoded by AT2G45290 or AT3G60750.
- D-Sedoheptulose 7-phosphate Day + (2R)-2-Hydroxy-3-(phosphonooxy)-propanal_p Day <-> D-Erythrose 4-phosphate Day + beta-D-Fructose 6-phosphate Day in the plastid Day. Sedoheptulose-7-phosphate:D-glyceraldehyde-3-phosphate glyceronetransferase, encoded by AT1G12230 or TRA2 [AT5G13420].
- D-Erythrose 4-phosphate Day + Glycerone phosphate_p Day -> Sedoheptulose 1,7-bisphosphate Day in the plastid Day. fructose-bisphosphate aldolase, putative, encoded by PDE345 [AT2G01140] or FBA1 [AT2G21330] or FBA6 [AT2G36460] or FBA8 [AT3G52930] or FBA7 [AT4G26520] or FBA5 [AT4G26530] or FBA2 [AT4G38970] or FBA4 [AT5G03690].
- alpha-D-Glucose 6-phosphate_p Day <-> beta-D-Fructose 6-phosphate Day in the plastid Day. glucose-6-phosphate isomerase, putative, encoded by PGI1 [AT4G24620] or AT5G42740.
- ATP_p Day + beta-D-Fructose 6-phosphate Day -> ADP_p Day + beta-D-Fructose 1,6-bisphosphate Day in the plastid Day. ATP:D-fructose-6-phosphate 1-phosphotransferase, encoded by PFK5 [AT2G22480] or PFK3 [AT4G26270] or PFK1 [AT4G29220] or PFK6 [AT4G32840] or PFK7 [AT5G56630] or PFK4 [AT5G61580].
- beta-D-Fructose 1,6-bisphosphate Day <-> Glycerone phosphate_p Day + (2R)-2-Hydroxy-3-(phosphonooxy)-propanal_p Day in the plastid Day. fructose-bisphosphate aldolase, putative, encoded by PDE345 [AT2G01140] or FBA1 [AT2G21330] or FBA6 [AT2G36460] or FBA8 [AT3G52930] or FBA7 [AT4G26520] or FBA5 [AT4G26530] or FBA2 [AT4G38970] or FBA4 [AT5G03690].
- (2R)-2-Hydroxy-3-(phosphonooxy)-propanal_p Day <-> Glycerone phosphate_p Day in the plastid Day. triosephosphate isomerase, chloroplast, putative, encoded by TIM [AT2G21170] or TPI [AT3G55440].
- Glycerone phosphate_p Day + (2R)-2-Hydroxy-3-(phosphonooxy)-propanal_p Day -> D-Fructose 1,6-bisphosphate Day in the plastid Day. fructose-bisphosphate aldolase, putative, encoded by PDE345 [AT2G01140] or FBA1 [AT2G21330] or FBA6 [AT2G36460] or FBA8 [AT3G52930] or FBA7 [AT4G26520] or FBA5 [AT4G26530] or FBA2 [AT4G38970] or FBA4 [AT5G03690].
- H2O_p Day + beta-D-Fructose 1,6-bisphosphate Day -> Orthophosphate_p Day + beta-D-Fructose 6-phosphate Day in the plastid Day. fructose-1,6-bisphosphatase, putative / D-fructose-1,6-bisphosphate 1-phosphohydrolase, putative / FBPase, putative, encoded by FBP [AT1G43670] or HCEF1 [AT3G54050].
- H2O_p Day + alpha-D-Glucose 6-phosphate_p Day -> Orthophosphate_p Day + alpha-D-Glucose_p Day in the plastid Day. alpha-D-Glucose 6-phosphate phosphohydrolase, no gene assigned.
- (R)-3-Hydroxyhexanoyl-[acp] Day <-> H2O_p Day + trans-Hex-2-enoyl-[acp] Day in the plastid Day. fatty-acid synthase, encoded by NF.
- (3R)-3-Hydroxyoctanoyl-[acyl-carrier protein] Day <-> H2O_p Day + trans-Oct-2-enoyl-[acp] Day in the plastid Day. fatty-acid synthase, no gene assigned.
- (3R)-3-Hydroxydecanoyl-[acyl-carrier protein] Day <-> H2O_p Day + trans-Dec-2-enoyl-[acp] Day in the plastid Day. fatty-acid synthase, no gene assigned.
- (R)-3-Hydroxydodecanoyl-[acp] Day <-> H2O_p Day + trans-Dodec-2-enoyl-[acp] Day in the plastid Day. fatty-acid synthase, no gene assigned.
- (3R)-3-Hydroxytetradecanoyl-[acyl-carrier protein] Day <-> H2O_p Day + trans-Tetradec-2-enoyl-[acp] Day in the plastid Day. fatty-acid synthase, no gene assigned.
- (3R)-3-Hydroxypalmitoyl-[acyl-carrier protein] Day <-> H2O_p Day + trans-Hexadec-2-enoyl-[acp] Day in the plastid Day. fatty-acid synthase, no gene assigned.
- H2O_p Day + Hexadecanoyl-[acp] Day <-> Hexadecanoic acid_p Day in the plastid Day. Oleoyl-[acyl-carrier-protein] hydrolase, no gene assigned.
- Hexadecanoyl-[acp] Day + NAD+ Day <-> NADH Day + trans-Hexadec-2-enoyl-[acp] Day in the plastid Day. enoyl-[acyl-carrier protein] reductase [NADH], chloroplast, putative / NADH-dependent enoyl-ACP reductase, putative, no gene assigned.
- Dodecanoyl-[acyl-carrier protein] Day + NAD+ Day <-> NADH Day + trans-Dodec-2-enoyl-[acp] Day in the plastid Day. enoyl-[acyl-carrier protein] reductase [NADH], chloroplast, putative / NADH-dependent enoyl-ACP reductase, putative, no gene assigned.
- Hexanoyl-[acp] Day + NAD+ Day <-> NADH Day + trans-Hex-2-enoyl-[acp] Day in the plastid Day. enoyl-[acyl-carrier protein] reductase [NADH], chloroplast, putative / NADH-dependent enoyl-ACP reductase, putative, no gene assigned.
- NAD+ Day + Octanoyl-[acp] Day <-> NADH Day + trans-Oct-2-enoyl-[acp] Day in the plastid Day. enoyl-[acyl-carrier protein] reductase [NADH], chloroplast, putative / NADH-dependent enoyl-ACP reductase, putative, no gene assigned.
- Decanoyl-[acp] Day + NAD+ Day <-> NADH Day + trans-Dec-2-enoyl-[acp] Day in the plastid Day. enoyl-[acyl-carrier protein] reductase [NADH], chloroplast, putative / NADH-dependent enoyl-ACP reductase, putative, no gene assigned.
- NAD+ Day + Tetradecanoyl-[acp] Day <-> NADH Day + trans-Tetradec-2-enoyl-[acp] Day in the plastid Day. enoyl-[acyl-carrier protein] reductase [NADH], chloroplast, putative / NADH-dependent enoyl-ACP reductase, putative, no gene assigned.
- NAD+ Day + Reduced ferredoxin Day -> H+_p Day + NADH Day + Oxidized ferredoxin Day in the plastid Day. Ferredoxin:NAD oxidoreductase, no gene assigned. Closed in the default model.
- Malonyl-CoA Day <-> CoA Day + Malonyl-[acyl-carrier protein] Day in the plastid Day. expressed protein, no gene assigned.
- Dodecanoyl-[acyl-carrier protein] Day + Malonyl-[acyl-carrier protein] Day -> 3-Oxotetradecanoyl-[acp] Day + CO2_p Day in the plastid Day. 3-oxoacyl-[acyl-carrier-protein] synthase III, chloroplast / beta-ketoacyl-ACP synthase III / 3-ketoacyl-acyl carrier protein synthase III (KAS III), encoded by KAS III [AT1G62640] or AT2G04540.
- Butyryl-[acp] Day + Malonyl-[acyl-carrier protein] Day -> 3-Oxohexanoyl-[acp] Day + CO2_p Day in the plastid Day. 3-oxoacyl-[acyl-carrier-protein] synthase III, chloroplast / beta-ketoacyl-ACP synthase III / 3-ketoacyl-acyl carrier protein synthase III (KAS III), encoded by KAS III [AT1G62640] or AT2G04540.
- Hexanoyl-[acp] Day + Malonyl-[acyl-carrier protein] Day -> 3-Oxooctanoyl-[acp] Day + CO2_p Day in the plastid Day. 3-oxoacyl-[acyl-carrier-protein] synthase III, chloroplast / beta-ketoacyl-ACP synthase III / 3-ketoacyl-acyl carrier protein synthase III (KAS III), encoded by KAS III [AT1G62640] or AT2G04540.
- Malonyl-[acyl-carrier protein] Day + Octanoyl-[acp] Day -> 3-Oxodecanoyl-[acp] Day + CO2_p Day in the plastid Day. 3-oxoacyl-[acyl-carrier-protein] synthase III, chloroplast / beta-ketoacyl-ACP synthase III / 3-ketoacyl-acyl carrier protein synthase III (KAS III), encoded by KAS III [AT1G62640] or AT2G04540.
- Decanoyl-[acp] Day + Malonyl-[acyl-carrier protein] Day -> 3-Oxododecanoyl-[acp] Day + CO2_p Day in the plastid Day. 3-oxoacyl-[acyl-carrier-protein] synthase III, chloroplast / beta-ketoacyl-ACP synthase III / 3-ketoacyl-acyl carrier protein synthase III (KAS III), encoded by KAS III [AT1G62640] or AT2G04540.
- Malonyl-[acyl-carrier protein] Day + Tetradecanoyl-[acp] Day -> 3-Oxohexadecanoyl-[acp] Day + CO2_p Day in the plastid Day. 3-oxoacyl-[acyl-carrier-protein] synthase III, chloroplast / beta-ketoacyl-ACP synthase III / 3-ketoacyl-acyl carrier protein synthase III (KAS III), encoded by KAS III [AT1G62640] or AT2G04540.
- 2 Amylose Day -> Starch_p Day in the plastid Day. 1,4-alpha-glucan branching enzyme / starch branching enzyme class II (SBE2-1), encoded by SBE2.1 [AT2G36390] or SBE2.2 [AT5G03650].
- Starch_p Day -> Dextrin Day in the plastid Day. alpha-amylase, AMY3, putative / 1,4-alpha-D-glucan glucanohydrolase, putative, encoded by AMY1 [AT4G25000].
- Starch_p Day -> Maltose_p Day in the plastid Day. [matodextrin has been excluded, C unbalanced]beta-amylase (BMY1) / 1,4-alpha-D-glucan maltohydrolase, encoded by CT-BMY [AT4G17090].
- Maltose_p Day -> Amylose Day + Glucose Day in the plastid Day. glycosyl hydrolase family 77 (4-alpha-glucanotransferase); DPE1, chloroplastic, encoded by DPE2 [AT2G40840] or DPE1 [AT5G64860].
- D-Glucose 1-phosphate Day <-> alpha-D-Glucose 6-phosphate_p Day in the plastid Day. phosphoglucomutase, cytoplasmic, putative / glucose phosphomutase, putative, no gene assigned.
- alpha-D-Glucose 6-phosphate_p Day <-> beta-D-Glucose 6-phosphate Day in the plastid Day. glucose-6-phosphate isomerase, putative, no gene assigned.
- NADP+ Day + beta-D-Glucose 6-phosphate Day -> D-Glucono-1,5-lactone 6-phosphate Day + H+_p Day + NADPH Day in the plastid Day. glucose-6-phosphate 1-dehydrogenase, putative / G6PD, putative, encoded by G6PD4 [AT1G09420] or G6PD3 [AT1G24280] or G6PD5 [AT3G27300] or G6PD2 [AT5G13110] or G6PD1 [AT5G35790] or G6PD6 [AT5G40760].
- 2-Hydroxyethylenedicarboxylate Day -> CO2_c Day + Pyruvate_c Day in the cytosol Day. 2,3-biphosphoglycerate-independent phosphoglycerate mutase family protein / phosphoglyceromutase family protein, encoded by AT4G09520.
- 2 Acetyl-CoA Day <-> Acetoacetyl-CoA Day + CoA_x Day in the peroxisome Day. acetyl-CoA C-acyltransferase, putative / 3-ketoacyl-CoA thiolase, putative, encoded by ACAT2 [AT5G48230].
- NAD+_x Day + (S)-3-Hydroxybutanoyl-CoA Day <-> Acetoacetyl-CoA Day + NADH_x Day in the peroxisome Day. 3-hydroxyacyl-CoA dehydrogenase, encoded by MFP2 [AT3G06860] or AIM1 [AT4G29010].
- NAD+_x Day + (S)-Malate_x Day <-> H+_x Day + NADH_x Day + Oxaloacetate_x Day in the peroxisome Day. malate dehydrogenase, glyoxysomal, putative, encoded by c-NAD-MDH1 [AT1G04410] or mMDH1 [AT1G53240] or PMDH1 [AT2G22780] or mMDH2 [AT3G15020] or MDH [AT3G47520] or PMDH2 [AT5G09660] or c-NAD-MDH2 [AT5G43330] or c-NAD-MDH3 [AT5G56720] or AT5G58330.
- Formate Day + NAD+_x Day <-> CO2 Day + H+_x Day + NADH_x Day in the peroxisome Day. formate dehydrogenase (FDH), encoded by FDH [AT5G14780].
- D-Glycerate_x Day + NAD+_x Day <-> H+_x Day + Hydroxypyruvate Day + NADH_x Day in the peroxisome Day. hydroxypyruvate reductase, no gene assigned.
- NAD+_x Day + (S)-3-Hydroxyhexadecanoyl-CoA Day <-> 3-Oxopalmitoyl-CoA Day + NADH_x Day in the peroxisome Day. 3-hydroxyacyl-CoA dehydrogenase, encoded by MFP2 [AT3G06860] or AIM1 [AT4G29010].
- Acetyl-CoA Day + Tetradecanoyl-CoA Day <-> 3-Oxopalmitoyl-CoA Day + CoA_x Day in the peroxisome Day. acetyl-CoA C-acyltransferase, putative / 3-ketoacyl-CoA thiolase, putative, no gene assigned.
- Acetyl-CoA Day + Butanoyl-CoA Day <-> 3-Oxohexanoyl-CoA Day + CoA_x Day in the peroxisome Day. acetyl-CoA C-acyltransferase, putative / 3-ketoacyl-CoA thiolase, putative, encoded by PKT4 [AT1G04710] or PKT3 [AT2G33150] or ACAT2 [AT5G48230] or KAT5 [AT5G48880].
- NAD+_x Day + (S)-Hydroxyhexanoyl-CoA Day <-> 3-Oxohexanoyl-CoA Day + NADH_x Day in the peroxisome Day. 3-hydroxyacyl-CoA dehydrogenase, encoded by MFP2 [AT3G06860] or AIM1 [AT4G29010].
- NAD+_x Day + (S)-3-Hydroxytetradecanoyl-CoA Day <-> 3-Oxotetradecanoyl-CoA Day + NADH_x Day in the peroxisome Day. 3-hydroxyacyl-CoA dehydrogenase, encoded by MFP2 [AT3G06860] or AIM1 [AT4G29010].
- Acetyl-CoA Day + Lauroyl-CoA Day <-> 3-Oxotetradecanoyl-CoA Day + CoA_x Day in the peroxisome Day. acetyl-CoA C-acyltransferase, putative / 3-ketoacyl-CoA thiolase, putative, encoded by PKT4 [AT1G04710] or PKT3 [AT2G33150] or KAT5 [AT5G48880].
- ATP_x Day + CoA_x Day + Hexadecanoic acid_x Day <-> AMP_x Day + Palmitoyl-CoA Day + Pyrophosphate_x Day in the peroxisome Day. long-chain-fatty-acid--CoA ligase / long-chain acyl-CoA synthetase (LACS6), encoded by LACS2 [AT1G49430] or LACS3 [AT1G64400] or LACS9 [AT1G77590] or LACS6 [AT3G05970] or AT4G11030 or AAE15 [AT4G14070] or LACS4 [AT4G23850] or LACS7 [AT5G27600].
- Oxygen_x Day + Palmitoyl-CoA Day -> H2O2_x Day + trans-Hexadec-2-enoyl-CoA Day in the peroxisome Day. acyl-CoA oxidase, encoded by DET2 [AT2G38050].
- 2 H2O2_x Day -> 2 H2O_x Day + Oxygen_x Day in the peroxisome Day. CAT3, encoded by CAT3 [AT1G20620] or CAT1 [AT1G20630] or CAT2 [AT4G35090].
- Acetyl-CoA Day + H2O_x Day + Oxaloacetate_x Day -> Citrate_x Day + CoA_x Day in the peroxisome Day. citrate synthase, glyoxysomal, putative, no gene assigned.
- Citrate_x Day <-> H2O_x Day + cis-Aconitate Day in the peroxisome Day. aconitate hydratase, cytoplasmic, putative / citrate hydro-lyase/aconitase, putative, no gene assigned.
- Acetyl-CoA Day + Glyoxylate Day + H2O_x Day -> CoA_x Day + (S)-Malate_x Day in the peroxisome Day. malate synthase, putative, encoded by MLS [AT5G03860].
- Acetyl-CoA Day + Octanoyl-CoA Day <-> 3-Oxodecanoyl-CoA Day + CoA_x Day in the peroxisome Day. acetyl-CoA C-acyltransferase, putative / 3-ketoacyl-CoA thiolase, putative, encoded by PKT4 [AT1G04710] or PKT3 [AT2G33150] or KAT5 [AT5G48880].
- NAD+_x Day + (S)-Hydroxydecanoyl-CoA Day <-> 3-Oxodecanoyl-CoA Day + NADH_x Day in the peroxisome Day. 3-hydroxyacyl-CoA dehydrogenase, encoded by MFP2 [AT3G06860] or AIM1 [AT4G29010].
- NAD+_x Day + (S)-3-Hydroxydodecanoyl-CoA Day <-> 3-Oxododecanoyl-CoA Day + NADH_x Day in the peroxisome Day. 3-hydroxyacyl-CoA dehydrogenase, encoded by MFP2 [AT3G06860] or AIM1 [AT4G29010].
- Acetyl-CoA Day + Decanoyl-CoA Day <-> 3-Oxododecanoyl-CoA Day + CoA_x Day in the peroxisome Day. acetyl-CoA C-acyltransferase, putative / 3-ketoacyl-CoA thiolase, putative, encoded by PKT4 [AT1G04710] or PKT3 [AT2G33150] or KAT5 [AT5G48880].
- Acetyl-CoA Day + Hexanoyl-CoA Day <-> 3-Oxooctanoyl-CoA Day + CoA_x Day in the peroxisome Day. acetyl-CoA C-acyltransferase, putative / 3-ketoacyl-CoA thiolase, putative, encoded by PKT4 [AT1G04710] or PKT3 [AT2G33150] or KAT5 [AT5G48880].
- NAD+_x Day + (S)-Hydroxyoctanoyl-CoA Day <-> 3-Oxooctanoyl-CoA Day + NADH_x Day in the peroxisome Day. 3-hydroxyacyl-CoA dehydrogenase, encoded by MFP2 [AT3G06860] or AIM1 [AT4G29010].
- H2O_x Day + cis-Aconitate Day <-> Isocitrate_x Day in the peroxisome Day. aconitate hydratase, cytoplasmic, putative / citrate hydro-lyase/aconitase, putative, encoded by ACO3 [AT2G05710] or ACO2 [AT4G26970] or ACO1 [AT4G35830].
- Isocitrate_x Day -> Glyoxylate Day + Succinate_x Day in the peroxisome Day. isocitrate lyase, putative, encoded by ICL [AT3G21720].
- Glyoxylate Day + L-Serine_x Day -> Glycine_x Day + Hydroxypyruvate Day in the peroxisome Day. serine-glyoxylate aminotransferase-related, encoded by AGT [AT2G13360].
- 2-Oxoglutarate_x Day + Glycine_x Day <-> Glyoxylate Day + L-Glutamate_x Day in the peroxisome Day. alanine transaminase, no gene assigned.
- Crotonoyl-CoA Day + H2O_x Day <-> (S)-3-Hydroxybutanoyl-CoA Day in the peroxisome Day. enoyl-CoA hydratase/isomerase family protein, encoded by MFP2 [AT3G06860] or ECHIA [AT4G16210] or AT4G16800 or AIM1 [AT4G29010].
- (S)-3-Hydroxydodecanoyl-CoA Day <-> 2-trans-Dodecenoyl-CoA Day + H2O_x Day in the peroxisome Day. enoyl-CoA hydratase/isomerase family protein, no gene assigned.
- (S)-3-Hydroxyhexadecanoyl-CoA Day <-> H2O_x Day + trans-Hexadec-2-enoyl-CoA Day in the peroxisome Day. enoyl-CoA hydratase/isomerase family protein, no gene assigned.
- (S)-3-Hydroxytetradecanoyl-CoA Day <-> H2O_x Day + trans-Tetradec-2-enoyl-CoA Day in the peroxisome Day. enoyl-CoA hydratase/isomerase family protein, no gene assigned.
- (S)-Hydroxydecanoyl-CoA Day <-> H2O_x Day + trans-Dec-2-enoyl-CoA Day in the peroxisome Day. enoyl-CoA hydratase/isomerase family protein, no gene assigned.
- (S)-Hydroxyoctanoyl-CoA Day <-> H2O_x Day + trans-Oct-2-enoyl-CoA Day in the peroxisome Day. enoyl-CoA hydratase/isomerase family protein, no gene assigned.
- (S)-Hydroxyhexanoyl-CoA Day <-> H2O_x Day + trans-Hex-2-enoyl-CoA Day in the peroxisome Day. enoyl-CoA hydratase/isomerase family protein, no gene assigned.
- Glycolate_x Day + Oxygen_x Day -> Glyoxylate Day + H2O2_x Day in the peroxisome Day. (S)-2-hydroxy-acid oxidase, peroxisomal, putative / glycolate oxidase, putative / short chain alpha-hydroxy acid oxidase, putative, encoded by GOX2 [AT3G14415] or GOX3 [AT4G18360].
- Butanoyl-CoA Day + Oxygen_x Day -> Crotonoyl-CoA Day + H2O2_x Day in the peroxisome Day. acyl-CoA oxidase, putative, encoded by ACX3 [AT1G06290] or ACX6 [AT1G06310] or ACX5 [AT2G35690] or IBR3 [AT3G06810] or ACX4 [AT3G51840] or ACX1 [AT4G16760] or ACX2 [AT5G65110].
- Octanoyl-CoA Day + Oxygen_x Day -> H2O2_x Day + trans-Oct-2-enoyl-CoA Day in the peroxisome Day. acyl-CoA oxidase, putative, encoded by ACX3 [AT1G06290] or ACX6 [AT1G06310] or ACX5 [AT2G35690] or IBR3 [AT3G06810] or ACX4 [AT3G51840] or ACX1 [AT4G16760] or ACX2 [AT5G65110].
- Lauroyl-CoA Day + Oxygen_x Day -> 2-trans-Dodecenoyl-CoA Day + H2O2_x Day in the peroxisome Day. acyl-CoA oxidase, putative, encoded by ACX3 [AT1G06290] or ACX6 [AT1G06310] or ACX5 [AT2G35690] or IBR3 [AT3G06810] or ACX4 [AT3G51840] or ACX1 [AT4G16760] or ACX2 [AT5G65110].
- Oxygen_x Day + Tetradecanoyl-CoA Day -> H2O2_x Day + trans-Tetradec-2-enoyl-CoA Day in the peroxisome Day. acyl-CoA oxidase, putative, encoded by ACX3 [AT1G06290] or ACX6 [AT1G06310] or ACX5 [AT2G35690] or IBR3 [AT3G06810] or ACX4 [AT3G51840] or ACX1 [AT4G16760] or ACX2 [AT5G65110].
- Hexanoyl-CoA Day + Oxygen_x Day -> H2O2_x Day + trans-Hex-2-enoyl-CoA Day in the peroxisome Day. acyl-CoA oxidase, putative, encoded by ACX3 [AT1G06290] or ACX6 [AT1G06310] or ACX5 [AT2G35690] or IBR3 [AT3G06810] or ACX4 [AT3G51840] or ACX1 [AT4G16760] or ACX2 [AT5G65110].
- Decanoyl-CoA Day + Oxygen_x Day -> H2O2_x Day + trans-Dec-2-enoyl-CoA Day in the peroxisome Day. acyl-CoA oxidase, putative, encoded by ACX3 [AT1G06290] or ACX6 [AT1G06310] or ACX5 [AT2G35690] or IBR3 [AT3G06810] or ACX4 [AT3G51840] or ACX1 [AT4G16760] or ACX2 [AT5G65110].
- NADP+ Day + (S)-Malate_m Day -> H+_m Day + NADPH Day + Oxaloacetate_m Day in the mitochondrion Day. malate dehydrogenase [NADP], chloroplast, putative, no gene assigned. Closed in the default model.
- Isocitrate Day + NADP+ Day <-> 2-Oxoglutarate_m Day + CO2_m Day + H+_m Day + NADPH Day in the mitochondrion Day. isocitrate dehydrogenase [NADP+], putative mitochondrial, encoded by ICDH [AT1G54340] or cICDH [AT1G65930] or AT5G14590.
- 2-Oxoglutarate_m Day + L-Aspartate_m Day <-> L-Glutamate_m Day + Oxaloacetate_m Day in the mitochondrion Day. aspartate aminotransferase, mitochondrial / transaminase A (ASP1), encoded by ASP4 [AT1G62800] or ASP1 [AT2G30970] or ASP5 [AT4G31990] or ASP3 [AT5G11520] or ASP2 [AT5G19550].
- H2O_m Day + L-Glutamate_m Day + NAD+ Day -> 2-Oxoglutarate_m Day + H+_m Day + NADH Day + NH3_m Day in the mitochondrion Day. glutamate dehydrogenase, putative, mitochondrial, encoded by AT1G51720.
- 2-Oxoglutarate_m Day + Thiamin diphosphate_m Day -> 3-Carboxy-1-hydroxypropyl-ThPP Day + CO2_m Day in the mitochondrion Day. 2-oxoglutarate dehydrogenase E1 component, putative / oxoglutarate decarboxylase, putative / alpha-ketoglutaric dehydrogenase, putative, encoded by AT3G55410 or AT5G65750.
- 3-Carboxy-1-hydroxypropyl-ThPP Day + Enzyme N6-(lipoyl)lysine Day -> Thiamin diphosphate_m Day + [Dihydrolipoyllysine-residue succinyltransferase]S-succinyldihydrolipoyllysine Day in the mitochondrion Day. 2-oxoglutarate dehydrogenase E1 component, putative / oxoglutarate decarboxylase, putative / alpha-ketoglutaric dehydrogenase, putative, encoded by AT3G55410 or AT5G65750.
- Succinyl-CoA Day <-> CoA_m Day + [Dihydrolipoyllysine-residue succinyltransferase]S-succinyldihydrolipoyllysine Day in the mitochondrion Day. 2-oxoacid dehydrogenase family protein, encoded by AT4G26910 or AT5G55070.
- CoA_m Day + NAD+ Day + Pyruvate_m Day -> Acetyl-CoA Day + CO2_m Day + NADH Day in the mitochondrion Day. pyruvate dehydrogenase E1 component alpha subunit, mitochondrial, putative, encoded by PDH-E1 ALPHA [AT1G01090] or IAR4 [AT1G24180] or PDH-E1 BETA [AT1G30120] or EMB3003 [AT1G34430] or mtLPD1 [AT1G48030] or AT1G54220 or E1 ALPHA [AT1G59900] or AT2G34590 or AT3G13930 or LPD1 [AT3G16950] or mtLPD2 [AT3G17240] or LTA3 [AT3G52200] or AT4G16155 or MAB1 [AT5G50850].
- Acetyl adenylate Day + CoA_m Day <-> AMP_m Day + Acetyl-CoA Day in the mitochondrion Day. acetyl-CoA synthetase (acetate-CoA ligase), putative, encoded by ACS [AT5G36880].
- 2 Acetyl-CoA Day <-> Acetoacetyl-CoA Day + CoA_m Day in the mitochondrion Day. acetyl-CoA C-acyltransferase, putative / 3-ketoacyl-CoA thiolase, putative, encoded by ACAT2 [AT5G48230].
- ATP_m Day + CoA_m Day + Succinate_m Day <-> ADP_m Day + Orthophosphate_m Day + Succinyl-CoA Day in the mitochondrion Day. succinyl-CoA synthetase, encoded by AT2G20420 or AT5G08300 or AT5G23250.
- 2.4 ADP_m Day + H+_m Day + NADH Day + 2.4 Orthophosphate_m Day + 0.5 Oxygen_m Day -> 2.4 ATP_m Day + H2O_m Day + NAD+ Day in the mitochondrion Day. RN04_m_Day, no gene assigned.
- ATP_m Day + L-Glutamate_m Day + NH3_m Day -> ADP_m Day + L-Glutamine_m Day + Orthophosphate_m Day in the mitochondrion Day. glutamate-ammonia ligase (EC 6.3.1.2) precursor, chloroplast (clone lambdaAtgsl1) (pir||S18600); chloroplast and mitochondrial, encoded by GLN1;5 [AT1G48470] or GLN1.3 [AT3G17820] or GS2 [AT5G35630] or GSR 1 [AT5G37600].
- 1.5 ADP_m Day + FADH2 Day + 1.5 Orthophosphate_m Day + 0.5 Oxygen_m Day -> 1.5 ATP_m Day + FAD Day + H2O_m Day in the mitochondrion Day. RN05_m_Day, no gene assigned.
- ATP_m Day + Acetate_m Day <-> Acetyl adenylate Day + Pyrophosphate_m Day in the mitochondrion Day. acetyl-CoA synthetase (acetate-CoA ligase), putative, encoded by ACS [AT5G36880].
- 2 ATP_m Day + H2O_m Day + HCO3- Day + L-Glutamine_m Day -> 2 ADP_m Day + Carbamoyl phosphate Day + L-Glutamate_m Day + Orthophosphate_m Day in the mitochondrion Day. carbamoyl-phosphate synthase family protein, encoded by CARA [AT3G27740].
- Carbamoyl phosphate Day + L-Ornithine_m Day <-> L-Citrulline_m Day + Orthophosphate_m Day in the mitochondrion Day. ornithine carbamoyltransferase, chloroplast / ornithine transcarbamylase / OTCase (OTC), encoded by OTC [AT1G75330].
- ATP_m Day + L-Glutamate_m Day + tRNA(Gln) Day -> AMP_m Day + L-Glutamyl-tRNA(Gln) Day + Pyrophosphate_m Day in the mitochondrion Day. glutamate-tRNA ligase (glutamyl-tRNA synthetase) (GluRS), putative, no gene assigned.
- FAD Day + Succinate_m Day <-> FADH2 Day + Fumarate Day in the mitochondrion Day. succinate dehydrogenase, no gene assigned.
- (S)-Malate_m Day <-> Fumarate Day + H2O_m Day in the mitochondrion Day. fumarate hydratase, putative / fumarase, putative, encoded by FUM1 [AT2G47510] or FUM2 [AT5G50950].
- CO2_m Day + H2O_m Day -> HCO3- Day + H+_m Day in the mitochondrion Day. carbonic anhydrase 1, chloroplast / carbonate dehydratase 1 (CA1), encoded by ACA5 [AT1G08065] or ACA7 [AT1G08080] or BCA3 [AT1G23730] or BCA6 [AT1G58180] or BCA4 [AT1G70410] or ACA2 [AT2G28210] or CA1 [AT3G01500] or ACA1 [AT3G52720] or ACA4 [AT4G20990] or ACA6 [AT4G21000] or ACA3 [AT5G04180] or CA2 [AT5G14740].
- NAD+ Day + (S)-Malate_m Day <-> H+_m Day + NADH Day + Oxaloacetate_m Day in the mitochondrion Day. malate dehydrogenase [NAD], mitochondrial, encoded by c-NAD-MDH1 [AT1G04410] or mMDH1 [AT1G53240] or PMDH1 [AT2G22780] or mMDH2 [AT3G15020] or MDH [AT3G47520] or PMDH2 [AT5G09660] or c-NAD-MDH2 [AT5G43330] or c-NAD-MDH3 [AT5G56720] or AT5G58330.
- Isocitrate Day + NAD+ Day <-> 2-Oxoglutarate_m Day + CO2_m Day + H+_m Day + NADH Day in the mitochondrion Day. isocitrate dehydrogenase subunit 2 / NAD+ isocitrate dehydrogenase subunit 2, mitochondrial, no gene assigned.
- CO2_m Day + Reduced ferredoxin Day + Succinyl-CoA Day -> 2-Oxoglutarate_m Day + CoA_m Day + Oxidized ferredoxin Day in the mitochondrion Day. 2-oxoglutarate synthase, no gene assigned.
- NAD+ Day <-> Enzyme N6-(lipoyl)lysine Day + H+_m Day + NADH Day in the mitochondrion Day. enzyme N6-(dihydrolipoyl)lysine:NAD+ oxidoreductase; dihydrolipoyl dehydrogenase, encoded by mtLPD1 [AT1G48030] or LPD1 [AT3G16950] or mtLPD2 [AT3G17240] or AT4G16155.
- Acetyl-CoA Day + H2O_m Day + Oxaloacetate_m Day -> Citrate_m Day + CoA_m Day in the mitochondrion Day. citrate synthase, mitochondrial, putative, no gene assigned.
- Citrate_m Day <-> Isocitrate Day in the mitochondrion Day. aconitate hydratase, cytoplasmic, putative / citrate hydro-lyase/aconitase, putative, encoded by ACO3 [AT2G05710] or ACO2 [AT4G26970] or ACO1 [AT4G35830].
- 5,10-Methylenetetrahydrofolate Day + Glycine_m Day + H2O_m Day <-> L-Serine_m Day + Tetrahydrofolate Day in the mitochondrion Day. glycine hydroxymethyltransferase, putative / serine hydroxymethyltransferase, putative / serine/threonine aldolase, putative, encoded by SHM6 [AT1G22020] or SHM7 [AT1G36370] or EDA36 [AT4G13890] or SHM4 [AT4G13930] or SHM3 [AT4G32520] or SHM1 [AT4G37930].
- Glycine_m Day + NAD+ Day + Tetrahydrofolate Day -> 5,10-Methylenetetrahydrofolate Day + CO2_m Day + H+_m Day + NADH Day + NH3_m Day in the mitochondrion Day. glycine decarboxylase, encoded by AT1G11860. Closed in the default model.